A KEGG organism pathway
Organism: Candidatus Phycorickettsia trachydisci (Prokaryotes > Bacteria > Alphaproteobacteria > Phycorickettsia)
Derived from the reference map by orthology, which does not show that the pathway is active here.

## Reaction sequence 1
Step 1: D-Fructose 6-phosphate + D-Glyceraldehyde 3-phosphate <=> D-Erythrose 4-phosphate + D-Xylulose 5-phosphate (R01067, EC 2.2.1.1). Catalysed by transketolase: phytr_7290.
Step 2: D-Erythrose 4-phosphate + D-Fructose 6-phosphate <=> Sedoheptulose 7-phosphate + D-Glyceraldehyde 3-phosphate. Sedoheptulose 7-phosphate + D-Glyceraldehyde 3-phosphate <=> D-Erythrose 4-phosphate + D-Fructose 6-phosphate (R08575, EC 2.2.1.2). Catalysed by transaldolase: phytr_5230.
Step 3: Sedoheptulose 7-phosphate + D-Glyceraldehyde 3-phosphate <=> D-Ribose 5-phosphate + D-Xylulose 5-phosphate (R01641, EC 2.2.1.1). Catalysed by transketolase: phytr_7290.
Step 4: D-Xylulose 5-phosphate <=> D-Ribulose 5-phosphate. D-Ribulose 5-phosphate <=> D-Xylulose 5-phosphate (R01529, EC 5.1.3.1). Catalysed by ribulose-phosphate 3-epimerase: phytr_4910.
Step 5: D-Ribulose 5-phosphate <=> D-Ribose 5-phosphate. D-Ribose 5-phosphate <=> D-Ribulose 5-phosphate (R01056, EC 5.3.1.6). Catalysed by ribose 5-phosphate isomerase B: phytr_670.

## Reaction sequence 2
Step 1: Oxaloacetate + Acetyl-CoA => Citrate. Citrate + CoA <=> Acetyl-CoA + H2O + Oxaloacetate (R00351, EC 2.3.3.1). Catalysed by citrate synthase: phytr_12510.
Step 2: Citrate => Isocitrate. Citrate <=> cis-Aconitate + H2O (R01325, EC 4.2.1.3). Catalysed by aconitate hydratase A / 2-methylisocitrate dehydratase: phytr_10840. Then: Isocitrate <=> cis-Aconitate + H2O (R01900, EC 4.2.1.3). Catalysed by aconitate hydratase A / 2-methylisocitrate dehydratase: phytr_10840. Alternatively: Citrate <=> Isocitrate (R01324, EC 4.2.1.3). Catalysed by aconitate hydratase A / 2-methylisocitrate dehydratase: phytr_10840.
Step 3: Isocitrate => 2-Oxoglutarate. Isocitrate + NADP+ <=> Oxalosuccinate + NADPH + H+ (R01899, EC 1.1.1.42). Catalysed by isocitrate dehydrogenase: phytr_550. Then: Oxalosuccinate <=> 2-Oxoglutarate + CO2 (R00268, EC 1.1.1.42). Catalysed by isocitrate dehydrogenase: phytr_550. Alternatively: Isocitrate + NADP+ <=> 2-Oxoglutarate + CO2 + NADPH + H+ (R00267, EC 1.1.1.42). Catalysed by isocitrate dehydrogenase: phytr_550.

## Reaction sequence 3 (genes listed for only part of it)
Step 1: L-Aspartate => 4-Phospho-L-aspartate. ATP + L-Aspartate <=> ADP + 4-Phospho-L-aspartate (R00480, EC 2.7.2.4). Catalysed by aspartate kinase: phytr_4240.
Step 2: 4-Phospho-L-aspartate => L-Aspartate 4-semialdehyde. L-Aspartate 4-semialdehyde + Orthophosphate + NADP+ <=> 4-Phospho-L-aspartate + NADPH + H+ (R02291, EC 1.2.1.11). Catalysed by aspartate-semialdehyde dehydrogenase: phytr_1370.
Step 3: L-Aspartate 4-semialdehyde => (2S,4S)-4-Hydroxy-2,3,4,5-tetrahydrodipicolinate. L-Aspartate 4-semialdehyde + Pyruvate <=> (2S,4S)-4-Hydroxy-2,3,4,5-tetrahydrodipicolinate + H2O (R10147, EC 4.3.3.7). Catalysed by 4-hydroxy-tetrahydrodipicolinate synthase: phytr_9210.
Step 4: (2S,4S)-4-Hydroxy-2,3,4,5-tetrahydrodipicolinate => 2,3,4,5-Tetrahydrodipicolinate. 2,3,4,5-Tetrahydrodipicolinate + NAD+ + H2O <=> (2S,4S)-4-Hydroxy-2,3,4,5-tetrahydrodipicolinate + NADH + H+ (R04198, EC 1.17.1.8). Catalysed by 4-hydroxy-tetrahydrodipicolinate reductase: phytr_8440. Alternatively: 2,3,4,5-Tetrahydrodipicolinate + NADP+ + H2O <=> (2S,4S)-4-Hydroxy-2,3,4,5-tetrahydrodipicolinate + NADPH + H+ (R04199, EC 1.17.1.8). Catalysed by 4-hydroxy-tetrahydrodipicolinate reductase: phytr_8440.
Step 5: 2,3,4,5-Tetrahydrodipicolinate => N-Succinyl-2-L-amino-6-oxoheptanedioate. Succinyl-CoA + 2,3,4,5-Tetrahydrodipicolinate + H2O <=> CoA + N-Succinyl-2-L-amino-6-oxoheptanedioate (R04365, EC 2.3.1.117). Catalysed by 2,3,4,5-tetrahydropyridine-2,6-dicarboxylate N-succinyltransferase: phytr_7570.
Step 6: N-Succinyl-2-L-amino-6-oxoheptanedioate => N-Succinyl-LL-2,6-diaminoheptanedioate. Reaction R04475. No gene is listed for this step.
Step 7: N-Succinyl-LL-2,6-diaminoheptanedioate => LL-2,6-Diaminoheptanedioate. N-Succinyl-LL-2,6-diaminoheptanedioate + H2O <=> Succinate + LL-2,6-Diaminoheptanedioate (R02734, EC 3.5.1.18). Catalysed by succinyl-diaminopimelate desuccinylase: phytr_5530, phytr_7560.
Step 8: LL-2,6-Diaminoheptanedioate <=> meso-2,6-Diaminoheptanedioate (R02735, EC 5.1.1.7). Catalysed by diaminopimelate epimerase: phytr_210.
Step 9: meso-2,6-Diaminoheptanedioate => L-Lysine. Reaction R00451. No gene is listed for this step.

## Further reactions
* N-Acetyl-L-glutamate => N-Acetyl-L-glutamate 5-phosphate. ATP + N-Acetyl-L-glutamate <=> ADP + N-Acetyl-L-glutamate 5-phosphate (R02649, EC 2.7.2.8). Catalysed by acetylglutamate kinase: phytr_9880.
* 2-Dehydro-3-deoxy-D-arabino-heptonate 7-phosphate => 3-Dehydroquinate. 2-Dehydro-3-deoxy-D-arabino-heptonate 7-phosphate <=> 3-Dehydroquinate + Orthophosphate (R03083, EC 4.2.3.4). Catalysed by 3-dehydroquinate synthase: phytr_11590.
* Glycerone phosphate <=> D-Glyceraldehyde 3-phosphate. D-Glyceraldehyde 3-phosphate <=> Glycerone phosphate (R01015, EC 5.3.1.1). Catalysed by triosephosphate isomerase (TIM): phytr_2970.
* D-Glyceraldehyde 3-phosphate <=> 3-Phospho-D-glyceroyl phosphate. D-Glyceraldehyde 3-phosphate + Orthophosphate + NAD+ <=> 3-Phospho-D-glyceroyl phosphate + NADH + H+ (R01061, EC 1.2.1.12). Catalysed by glyceraldehyde 3-phosphate dehydrogenase (phosphorylating): phytr_7300.
* 3-Phospho-D-glyceroyl phosphate <=> 3-Phospho-D-glycerate. ATP + 3-Phospho-D-glycerate <=> ADP + 3-Phospho-D-glyceroyl phosphate (R01512, EC 2.7.2.3). Catalysed by phosphoglycerate kinase: phytr_7310.
* D-Fructose 1,6-bisphosphate <=> D-Glyceraldehyde 3-phosphate. D-Fructose 1,6-bisphosphate <=> Glycerone phosphate + D-Glyceraldehyde 3-phosphate (R01068, EC 4.1.2.13). Catalysed by fructose-bisphosphate aldolase, class I: phytr_4440.
* Phenylpyruvate => L-Phenylalanine. L-Phenylalanine + 2-Oxoglutarate <=> Phenylpyruvate + L-Glutamate (R00694, EC 2.6.1.1). Catalysed by aspartate aminotransferase: phytr_12240.
* 3-(4-Hydroxyphenyl)pyruvate => L-Tyrosine. L-Tyrosine + 2-Oxoglutarate <=> 3-(4-Hydroxyphenyl)pyruvate + L-Glutamate (R00734, EC 2.6.1.1). Catalysed by aspartate aminotransferase: phytr_12240.
* L-Aspartate <=> Oxaloacetate. L-Aspartate + 2-Oxoglutarate <=> Oxaloacetate + L-Glutamate (R00355, EC 2.6.1.1). Catalysed by aspartate aminotransferase: phytr_12240.
* L-Glutamate => L-Glutamine. ATP + L-Glutamate + Ammonia <=> ADP + Orthophosphate + L-Glutamine (R00253, EC 6.3.1.2). Catalysed by glutamine synthetase: phytr_6790.
* L-Threonine <=> Glycine. L-Threonine <=> Glycine + Acetaldehyde (R00751, EC 4.1.2.48). Catalysed by threonine aldolase: phytr_9930, phytr_9940.
* Glycine <=> L-Serine. 5,10-Methylenetetrahydrofolate + Glycine + H2O <=> Tetrahydrofolate + L-Serine (R00945, EC 2.1.2.1). Catalysed by glycine hydroxymethyltransferase: phytr_3260.

Name of this pathway: Biosynthesis of amino acids - Candidatus Phycorickettsia trachydisci
KEGG pathway ptc01230
Class: Pathway map

This map presents a modular architecture of the biosynthesis pathways of twenty amino acids, which may be viewed as consisting of the core part and its extensions. The core part is the KEGG module for conversion of three-carbon compounds from glyceraldehyde-3P to pyruvate, together with the pathways around serine and glycine. This KEGG module is the most conserved one in the KEGG MODULE database and is found in almost all the completely sequenced genomes. The extensions are the pathways containing the reaction modules RM001, RM033, RM032, and RM002 for biosynthesis of branched-chain amino acids (left) and basic amino acids (bottom), and the pathways for biosynthesis of histidine and aromatic amino acids (top right). It is interesting to note that the so-called essential amino acids that cannot be synthesized in human and other organisms generally appear in these extensions. Furthermore, the bottom extension of basic amino acids appears to be most divergent containing multiple pathways for lysine biosynthesis and multiple gene sets for arginine biosynthesis.

## Modules complete in this genome
* Citrate cycle, first carbon oxidation, oxaloacetate => 2-oxoglutarate (M00010)
* Pentose phosphate pathway, non-oxidative phase, fructose-6P => ribose-5P (M00007)
